A KEGG organism pathway
Organism: Corynebacterium glutamicum K051 (Prokaryotes > Bacteria > Actinomycetota > Corynebacterium)
Derived from the reference map by orthology, which does not show that the pathway is active here.

Reaction sequence 1:
1. D-Fructose 6-phosphate => D-Glucosamine 6-phosphate. L-Glutamine + D-Fructose 6-phosphate <=> L-Glutamate + D-Glucosamine 6-phosphate (R00768, EC 2.6.1.16). Catalysed by glutamine---fructose-6-phosphate transaminase (isomerizing): GlmS (WA5_2191).
2. D-Glucosamine 6-phosphate <=> alpha-D-Glucosamine 1-phosphate. alpha-D-Glucosamine 1-phosphate <=> D-Glucosamine 6-phosphate (R02060, EC 5.4.2.10). Catalysed by phosphoglucosamine mutase: MrsA (WA5_0558).
3. alpha-D-Glucosamine 1-phosphate => N-Acetyl-alpha-D-glucosamine 1-phosphate. Acetyl-CoA + alpha-D-Glucosamine 1-phosphate <=> CoA + N-Acetyl-alpha-D-glucosamine 1-phosphate (R05332, EC 2.3.1.157). Catalysed by bifunctional UDP-N-acetylglucosamine pyrophosphorylase / glucosamine-1-phosphate N-acetyltransferase: GlmU (WA5_0906).
4. N-Acetyl-alpha-D-glucosamine 1-phosphate => UDP-N-acetyl-alpha-D-glucosamine. UTP + N-Acetyl-alpha-D-glucosamine 1-phosphate <=> Diphosphate + UDP-N-acetyl-alpha-D-glucosamine (R00416, EC 2.7.7.23). Catalysed by bifunctional UDP-N-acetylglucosamine pyrophosphorylase / glucosamine-1-phosphate N-acetyltransferase: GlmU.
5. UDP-N-acetyl-alpha-D-glucosamine => UDP-N-acetyl-3-(1-carboxyvinyl)-D-glucosamine. Phosphoenolpyruvate + UDP-N-acetyl-alpha-D-glucosamine <=> UDP-N-acetyl-3-(1-carboxyvinyl)-D-glucosamine + Orthophosphate (R00660, EC 2.5.1.7). Catalysed by UDP-N-acetylglucosamine 1-carboxyvinyltransferase: MurA (WA5_0345), MurA2 (WA5_2470).
6. UDP-N-acetyl-3-(1-carboxyvinyl)-D-glucosamine => UDP-N-acetylmuramate. UDP-N-acetylmuramate + NAD+ <=> UDP-N-acetyl-3-(1-carboxyvinyl)-D-glucosamine + NADH + H+ (R03191, EC 1.3.1.98). Catalysed by UDP-N-acetylmuramate dehydrogenase: MurB (WA5_0346), MurB (WA5_0386). Alternatively: UDP-N-acetylmuramate + NADP+ <=> UDP-N-acetyl-3-(1-carboxyvinyl)-D-glucosamine + NADPH + H+ (R03192, EC 1.3.1.98). Catalysed by UDP-N-acetylmuramate dehydrogenase: MurB.

Reaction sequence 2:
1. alpha-D-Glucose => alpha-D-Glucose 6-phosphate. ATP + alpha-D-Glucose <=> ADP + alpha-D-Glucose 6-phosphate (R01786, EC 2.7.1.2). Catalysed by glucokinase: Glk (WA5_2105), WA5_2558. Alternatively: Polyphosphate + alpha-D-Glucose <=> Polyphosphate + alpha-D-Glucose 6-phosphate (R02189, EC 2.7.1.63). Catalysed by polyphosphate glucokinase: PpgK (WA5_1835).
2. alpha-D-Glucose 6-phosphate <=> D-Glucose 1-phosphate. D-Glucose 1-phosphate <=> alpha-D-Glucose 6-phosphate (R00959, EC 5.4.2.2). Catalysed by phosphoglucomutase: Pgm (WA5_2453).
3. D-Glucose 1-phosphate <=> UDP-glucose. UTP + D-Glucose 1-phosphate <=> Diphosphate + UDP-glucose (R00289, EC 2.7.7.9). Catalysed by UTP--glucose-1-phosphate uridylyltransferase: GalU2 (WA5_0356), GalU1 (WA5_0846).

Reaction sequence 3:
1. D-Fructose 6-phosphate <=> D-Mannose 6-phosphate. D-Mannose 6-phosphate <=> D-Fructose 6-phosphate (R00772, EC 5.3.1.8). Catalysed by mannose-6-phosphate isomerase: ManA (WA5_0716).
2. D-Mannose 6-phosphate <=> D-Mannose 1-phosphate (R01818, EC 5.4.2.8). Catalysed by phosphomannomutase: PmmB (WA5_0656), PmmA (WA5_0714).
3. D-Mannose 1-phosphate <=> GDP-mannose. GTP + D-Mannose 1-phosphate <=> Diphosphate + GDP-mannose (R00885, EC 2.7.7.13). Catalysed by mannose-1-phosphate guanylyltransferase: RmlA2 (WA5_0710).

Reaction sequence 4:
1. UDP-glucose <=> UDP-alpha-D-galactose (R00291, EC 5.1.3.2). Catalysed by UDP-glucose 4-epimerase: RmlB2 (WA5_0317), GalE (WA5_1846).
2. UDP-alpha-D-galactose <=> UDP-alpha-D-galactofuranose (R00505, EC 5.4.99.9). Catalysed by UDP-galactopyranose mutase: Glf (WA5_2788).

Further reactions:
UDP-glucose => UDP-glucuronate. UDP-glucose + H2O + 2 NAD+ <=> UDP-glucuronate + 2 NADH + 2 H+ (R00286, EC 1.1.1.22). Catalysed by UDPglucose 6-dehydrogenase: UdgA1 (WA5_0351), UdgA2 (WA5_2750).
alpha-D-Galactose => alpha-D-Galactose 1-phosphate. ATP + alpha-D-Galactose <=> ADP + alpha-D-Galactose 1-phosphate (R01092, EC 2.7.1.6). Catalysed by galactokinase: GalK (WA5_2152).
D-Glucosamine 6-phosphate => D-Fructose 6-phosphate. D-Glucosamine 6-phosphate + H2O <=> D-Fructose 6-phosphate + Ammonia (R00765, EC 3.5.99.6). Catalysed by glucosamine-6-phosphate deaminase: NagB (WA5_2555).
N-Acetyl-D-mannosamine 6-phosphate <=> N-Acetyl-D-glucosamine 6-phosphate. N-Acetyl-D-glucosamine 6-phosphate <=> N-Acetyl-D-mannosamine 6-phosphate (R02087, EC 5.1.3.9). Catalysed by N-acylglucosamine-6-phosphate 2-epimerase: NanE (WA5_2559).
N-Acetyl-D-glucosamine 6-phosphate => D-Glucosamine 6-phosphate. N-Acetyl-D-glucosamine 6-phosphate + H2O <=> D-Glucosamine 6-phosphate + Acetate (R02059, EC 3.5.1.25). Catalysed by N-acetylglucosamine-6-phosphate deacetylase: NagA1 (WA5_2556).
Chitobiose => N-Acetyl-D-glucosamine. Chitobiose + H2O <=> 2 N-Acetyl-D-glucosamine (R00022, EC 3.2.1.52). Catalysed by beta-N-acetylhexosaminidase: NagA2 (WA5_2754).
alpha-D-Glucose 6-phosphate <=> beta-D-Fructose 6-phosphate (R02740, EC 5.3.1.9). Catalysed by glucose-6-phosphate isomerase: Pgi (WA5_0817).
alpha-D-Glucose 6-phosphate <=> D-Fructose 6-phosphate (R13199, EC 5.3.1.9). Catalysed by glucose-6-phosphate isomerase: Pgi.
D-Glucose 1-phosphate <=> ADP-glucose. ATP + D-Glucose 1-phosphate <=> Diphosphate + ADP-glucose (R00948, EC 2.7.7.27). Catalysed by glucose-1-phosphate adenylyltransferase: GlgC (WA5_1073).
D-Glucose 1-phosphate => dTDP-glucose. dTTP + D-Glucose 1-phosphate <=> Diphosphate + dTDP-glucose (R02328, EC 2.7.7.24). Catalysed by glucose-1-phosphate thymidylyltransferase: RmlA1 (WA5_0325).
UDP-L-arabinose <=> UDP-L-arabinofuranose (R09009, EC 5.4.99.9). Catalysed by UDP-galactopyranose mutase: Glf.

This pathway is Amino sugar and nucleotide sugar metabolism - Corynebacterium glutamicum K051.
KEGG pathway cgu00520
Class: Metabolism > Glycan biosynthesis and metabolism

Modules complete in this genome:
UDP-Glc biosynthesis, Glc => UDP-Glc (M00549)
UDP-GlcNAc biosynthesis, prokaryotes, Fru-6P => UDP-GlcNAc (M00909)
UDP-MurNAc biosynthesis, Fru-6P => UDP-MurNAc (M00995)
UDP-Galf biosynthesis, UDP-Glc => UDP-Galf (M01004)
GDP-Man biosynthesis, Fru-6P => GDP-Man (M01000)
